392021.5 (emmamglass/PATHGENN): Transport
Organism: Rickettsia rickettsii str. 'Sheila Smith'
47 reactions.
The model file names no subsystems; reactions are grouped by the subsystem or pathway that their identifiers have in BiGG, VMH, KEGG or MetaCyc, so a group may be only a fragment of its pathway.

- Trithionate [extracellular] + Ubiquinol-8 [extracellular] <-> Sulfite [cytosol] + H2S2O3 [cytosol] + Ubiquinone-8 [cytosol]. Trithionate Reductase, no gene assigned.
- Mn2+ [extracellular] + H2O [extracellular] + ATP [cytosol] <-> Mn2+ [cytosol] + ADP [cytosol] + Phosphate [cytosol] + H+ [cytosol]. Abc-Type Manganese Permease Complex (EC 3.6.3.35, 3.A.1.15.-, 7.2.2.c), no gene assigned.
- H+ [extracellular] + Nitrite [extracellular] + 3 Ubiquinol-8 [extracellular] -> 2 H2O [cytosol] + NH3 [cytosol] + 3 Ubiquinone-8 [cytosol]. nitrite Reductase (Ubiquinole-8, periplasm), no gene assigned.
- Mg [extracellular] <-> Mg [cytosol]. magnesium transport in/out via permease (no H+) (EC 1.A.35.-.-), no gene assigned.
- 2 L-Methionine [extracellular] + 2 H+ [extracellular] <-> 2 L-Methionine [cytosol] + 2 H+ [cytosol]. Cotransport of L-methionine and H+, no gene assigned.
- Pyridoxol [extracellular] <-> Pyridoxol [cytosol]. Vitamin B6 Transport (Plasma Membrane), no gene assigned.
- L-Threonine [extracellular] + H2O [extracellular] + ATP [cytosol] -> ADP [cytosol] + Phosphate [cytosol] + H+ [cytosol] + L-Threonine [cytosol]. L-threonine transport via ABC system (periplasm) (EC 3.6.3.21), no gene assigned.
- L-Threonine [extracellular] <-> L-Threonine [cytosol]. L-threonine transport via diffusion (extracellular to periplasm), no gene assigned.
- D-Ribose [extracellular] + H2O [extracellular] + ATP [cytosol] -> D-Ribose [cytosol] + ADP [cytosol] + Phosphate [cytosol] + H+ [cytosol]. Monosaccharide-Transporting Atpase (EC 3.6.3.17), no gene assigned.
- BIOT [extracellular] <-> BIOT [cytosol]. TRANS-RXN0-240.cp, no gene assigned.
- 2 L-Leucine [extracellular] + 2 H+ [extracellular] <-> 2 H+ [cytosol] + 2 L-Leucine [cytosol]. Cotransport of L-leucine and H+, no gene assigned.
- 2 L-Phenylalanine [extracellular] + 2 H+ [extracellular] <-> 2 L-Phenylalanine [cytosol] + 2 H+ [cytosol]. Cotransport of L-phenylalanine and H+, no gene assigned.
- Oxaloacetate [extracellular] + H+ [extracellular] + Citrate [extracellular] <-> Oxaloacetate [cytosol] + H+ [cytosol] + Citrate [cytosol]. JM_Cre_733, no gene assigned.
- 2 L-Alanine [extracellular] + 2 H+ [extracellular] <-> 2 L-Alanine [cytosol] + 2 H+ [cytosol]. Cotransport of L-alanine and H+, no gene assigned.
- Ca2+ [extracellular] + H2O [extracellular] + ATP [cytosol] <-> ADP [cytosol] + Phosphate [cytosol] + Ca2+ [cytosol] + H+ [cytosol]. calcium efflux  via ABC system (EC 3.6.3.-, 3.6.3.8, 7.2.2.h), no gene assigned.
- Deoxyadenosine [extracellular] <-> Deoxyadenosine [cytosol]. deoxyadenosine transport via diffusion (extracellular to periplasm), no gene assigned.
- Folate [extracellular] <-> Folate [cytosol]. Folate Transport (Plasma Membrane), no gene assigned.
- D-Fructose [extracellular] <-> D-Fructose [cytosol]. D-fructose transport via diffusion (extracellular to periplasm), no gene assigned.
- H2O [extracellular] + ATP [cytosol] + L-Tyrosine [extracellular] -> ADP [cytosol] + Phosphate [cytosol] + H+ [cytosol] + L-Tyrosine [cytosol]. ATP phosphohydrolase (polar-amino-acid-importing) (EC 3.6.3.21), no gene assigned.
- Thiamin [extracellular] <-> Thiamin [cytosol]. Thiamine transport via diffusion (extracellular to periplasm), no gene assigned.
- 2 Cl- [extracellular] + H+ [extracellular] <-> H+ [cytosol] + 2 Cl- [cytosol]. Chloride/Proton Antiport, no gene assigned.
- 2 L-Glutamate [extracellular] + 2 H+ [extracellular] <-> 2 L-Glutamate [cytosol] + 2 H+ [cytosol]. Cotransport of L-glutamate and H+, no gene assigned.
- L-Proline [extracellular] + L-Glutamate [extracellular] <-> L-Glutamate [cytosol] + L-Proline [cytosol]. -, no gene assigned.
- H2O [extracellular] + ATP [cytosol] + L-Asparagine [extracellular] -> ADP [cytosol] + Phosphate [cytosol] + H+ [cytosol] + L-Asparagine [cytosol]. L-asparagine transport via ABC system (periplasm) (EC 3.6.3.21), no gene assigned.
- Citrulline [extracellular] <-> Citrulline [cytosol]. TRANS-RXN-227.cm, no gene assigned.
- GLCN [extracellular] <-> GLCN [cytosol]. D-gluconate transport via diffusion (extracellular to periplasm), no gene assigned.
- PQQH2 [extracellular] + GLCN [extracellular] <-> 2 H+ [cytosol] + Pyrroloquinoline-quinone [cytosol] + GLCN [cytosol]. gluconate permease, no gene assigned.
- Oxalate [extracellular] + 2 H+ [extracellular] <-> Oxalate [cytosol] + 2 H+ [cytosol]. Oxalate transport via proton symport, no gene assigned.
- L-Valine [extracellular] + H2O [extracellular] + ATP [cytosol] -> ADP [cytosol] + Phosphate [cytosol] + H+ [cytosol] + L-Valine [cytosol]. Nonpolar-Amino-Acid-Transporting Atpase (EC 3.6.3.22), no gene assigned.
- PAN [extracellular] <-> PAN [cytosol]. Pantothenate transport via diffusion (extracellular to periplasm), no gene assigned.
- Co2+ [extracellular] + H2O [extracellular] + ATP [cytosol] <-> ADP [cytosol] + Phosphate [cytosol] + H+ [cytosol] + Co2+ [cytosol]. Rxnbwi-115367.Ce, no gene assigned.
- 2 NADPH [cytosol] + O2 [cytosol] + 14 H+ [cytosol] -> 2 H2O [extracellular] + 2 NADP [cytosol] + 12 H+ [extracellular]. Light_rxn_1, no gene assigned.
- 2 H+ [extracellular] + 2 L-Histidine [extracellular] <-> 2 H+ [cytosol] + 2 L-Histidine [cytosol]. Cotransport of L-histidine and H+, no gene assigned.
- Deoxycytidine [extracellular] <-> Deoxycytidine [cytosol]. deoxycytidine transport via diffusion (extracellular to periplasm), no gene assigned.
- H2O [extracellular] + ATP [cytosol] + L-Tryptophan [extracellular] -> ADP [cytosol] + Phosphate [cytosol] + L-Tryptophan [cytosol] + H+ [cytosol]. Nonpolar-Amino-Acid-Transporting Atpase (EC 3.6.3.22), no gene assigned.
- Oxaloacetate [extracellular] + H+ [extracellular] + 2 Na+ [extracellular] <-> CO2 [cytosol] + Pyruvate [cytosol] + 2 Na+ [cytosol]. Oxaloacetate Decarboxylase (na pump), no gene assigned.
- Riboflavin [extracellular] <-> Riboflavin [cytosol]. Riboflavin permease, no gene assigned.
- 2 H+ [extracellular] + 2 L-Cysteine [extracellular] <-> 2 H+ [cytosol] + 2 L-Cysteine [cytosol]. Cotransport of L-cysteine and H+, no gene assigned.
- D-Fructose [extracellular] + Phosphoenolpyruvate [cytosol] -> Pyruvate [cytosol] + D-fructose-1-phosphate [cytosol]. D-fructose transport via PEP:Pyr PTS, no gene assigned.
- Nicotinamide [extracellular] <-> Nicotinamide [cytosol]. Nicotinamide Transport, no gene assigned.
- 3 ADP [cytosol] + 3 Phosphate [extracellular] + 14 H+ [extracellular] <-> 3 H2O [cytosol] + 3 ATP [cytosol] + 11 H+ [cytosol]. Light_rxn_2, no gene assigned.
- L-Isoleucine [extracellular] + Na+ [extracellular] <-> L-Isoleucine [cytosol] + Na+ [cytosol]. L-Isoleucine Transport In Via Sodium Symport, no gene assigned.
- 2 Glycine [extracellular] + 2 H+ [extracellular] <-> 2 Glycine [cytosol] + 2 H+ [cytosol]. Cotransport of L-glycine and H+, no gene assigned.
- 2 L-Serine [extracellular] + 2 H+ [extracellular] <-> 2 L-Serine [cytosol] + 2 H+ [cytosol]. Cotransport of L-serine and H+, no gene assigned.
- L-Aspartate [extracellular] + Na+ [extracellular] <-> L-Aspartate [cytosol] + Na+ [cytosol]. Aspartate:Na+ symporter, no gene assigned.
- L-Lysine [extracellular] + H2O [extracellular] + ATP [cytosol] -> ADP [cytosol] + Phosphate [cytosol] + L-Lysine [cytosol] + H+ [cytosol]. Atp Phosphohydrolase (Polar-Amino-Acid-Importing) (EC 3.6.3.21), no gene assigned.
- L-Arginine [extracellular] + L-Glutamine [extracellular] <-> L-Arginine [cytosol] + L-Glutamine [cytosol]. sodium independent glutamine/arginine exchange, no gene assigned.